One subsystem of AGORA2 Lactococcus lactis subsp lactis YF11, a genome-scale metabolic model of Lactococcus lactis subsp lactis YF11, version 2.01: 147 reactions and 141 genes.
Reactions are grouped by the subsystem they have in other AGORA2 strains.

- 2-Oxobutanoate [extracellular] + H+ [extracellular] ⇌ 2-Oxobutanoate [cytoplasm] + H+ [cytoplasm]. 2-Oxobutanoate transport via proton symport, reversible, no gene assigned.
- 4-Aminobenzoate [extracellular] + H+ [extracellular] → 4-Aminobenzoate [cytoplasm] + H+ [cytoplasm]. 4-aminobenzoic acid transport via proton symport, no gene assigned.
- Acetaldehyde [extracellular] ⇌ Acetaldehyde [cytoplasm]. Acetaldehyde Reversible Transport, no gene assigned.
- N-acetyl-D-glucosamine [extracellular] + Phosphoenolpyruvate [cytoplasm] → N-acetyl-D-glucosamine 6-phosphate(2-) [cytoplasm] + Pyruvate [cytoplasm]. N-Acetyl-D-glucosamine transport via PEP:Pyr PTS (EC 2.7.1.69), encoded by OUA_RS0100475 and unknown genes.
- Acetate [extracellular] ⇌ Acetate [cytoplasm]. acetate transporter, no gene assigned.
- Adenine [extracellular] + H+ [extracellular] → Adenine [cytoplasm] + H+ [cytoplasm]. adenine transport in via proton symport, no gene assigned.
- Adenosine [extracellular] + H+ [extracellular] ⇌ Adenosine [cytoplasm] + H+ [cytoplasm]. Adenosine Transport Cnt3, no gene assigned.
- L-alanyl-L-aspartate [extracellular] + ATP [cytoplasm] + H2O [cytoplasm] → ADP [cytoplasm] + L-alanyl-L-aspartate [cytoplasm] + H+ [cytoplasm] + phosphate [cytoplasm]. L-alanyl-L-aspartate transport via ABC system, encoded by OUA_RS0101740 or OUA_RS0109160 or OUA_RS0109150 or OUA_RS0112095 or OUA_RS0101730 or OUA_RS0101735 or OUA_RS0112100 or OUA_RS0109145 or OUA_RS0101720 or OUA_RS0102320 or OUA_RS0101715.
- L-alanyl-L-glutamine [extracellular] + ATP [cytoplasm] + H2O [cytoplasm] → ADP [cytoplasm] + L-alanyl-L-glutamine [cytoplasm] + H+ [cytoplasm] + phosphate [cytoplasm]. L-alanyl-L-glutamine transport via ABC system, encoded by OUA_RS0101740 or OUA_RS0109160 or OUA_RS0109150 or OUA_RS0112095 or OUA_RS0101730 or OUA_RS0101735 or OUA_RS0112100 or OUA_RS0109145 or OUA_RS0102320 or OUA_RS0101715 or OUA_RS0101720.
- L-alanyl-L-glutamate [extracellular] + ATP [cytoplasm] + H2O [cytoplasm] → ADP [cytoplasm] + L-alanyl-L-glutamate [cytoplasm] + H+ [cytoplasm] + phosphate [cytoplasm]. L-alanyl-L-glutamate transport via ABC system, encoded by OUA_RS0109160 or OUA_RS0101740 or OUA_RS0109150 or OUA_RS0112095 or OUA_RS0101730 or OUA_RS0101735 or OUA_RS0112100 or OUA_RS0109145 or OUA_RS0101715 or OUA_RS0102320 or OUA_RS0101720.
- L-alanylglycine [extracellular] + ATP [cytoplasm] + H2O [cytoplasm] → ADP [cytoplasm] + L-alanylglycine [cytoplasm] + H+ [cytoplasm] + phosphate [cytoplasm]. L-alanylglycine transport via ABC system, encoded by OUA_RS0101740 or OUA_RS0109160 or OUA_RS0109150 or OUA_RS0112095 or OUA_RS0101730 or OUA_RS0101735 or OUA_RS0112100 or OUA_RS0101720 or OUA_RS0102320 or OUA_RS0101715 or OUA_RS0109145.
- L-alanyl-L-histidine [extracellular] + ATP [cytoplasm] + H2O [cytoplasm] → ADP [cytoplasm] + L-alanyl-L-histidine [cytoplasm] + H+ [cytoplasm] + phosphate [cytoplasm]. L-alanyl-L-histidine transport via ABC system, encoded by OUA_RS0109160 or OUA_RS0101740 or OUA_RS0101730 or OUA_RS0112095 or OUA_RS0109150 or OUA_RS0101735 or OUA_RS0109145 or OUA_RS0101720 or OUA_RS0102320 or OUA_RS0101715 or OUA_RS0112100.
- L-alanyl-L-leucine [extracellular] + ATP [cytoplasm] + H2O [cytoplasm] → ADP [cytoplasm] + L-alanyl-L-leucine [cytoplasm] + H+ [cytoplasm] + phosphate [cytoplasm]. L-alanyl-L-leucine transport via ABC system, encoded by OUA_RS0101740 or OUA_RS0109160 or OUA_RS0109150 or OUA_RS0101730 or OUA_RS0112095 or OUA_RS0101735 or OUA_RS0112100 or OUA_RS0101720 or OUA_RS0102320 or OUA_RS0101715 or OUA_RS0109145.
- L-alanine [extracellular] ⇌ L-alanine [cytoplasm]. Transport of Alanine via Pat4, encoded by 1149132.3.614.peg or 1149132.3.743.peg or 1149132.3.1787.peg.
- L-alanyl-L-threonine [extracellular] + ATP [cytoplasm] + H2O [cytoplasm] → ADP [cytoplasm] + L-alanyl-L-threonine [cytoplasm] + H+ [cytoplasm] + phosphate [cytoplasm]. L-alanyl-L-threonine transport via ABC system, encoded by OUA_RS0101740 or OUA_RS0109160 or OUA_RS0109150 or OUA_RS0101730 or OUA_RS0112095 or OUA_RS0101735 or OUA_RS0109145 or OUA_RS0101720 or OUA_RS0102320 or OUA_RS0101715 or OUA_RS0112100.
- Arbutin [extracellular] + Phosphoenolpyruvate [cytoplasm] → Arbutin 6-phosphate [cytoplasm] + Pyruvate [cytoplasm]. arbutin transport via PEP:Pyr PTS, encoded by unknown gene and OUA_RS0106960 and OUA_RS0106960 and OUA_RS0106960 and OUA_RS0100475.
- L-arabinose [extracellular] + ATP [cytoplasm] + H2O [cytoplasm] → ADP [cytoplasm] + L-arabinose [cytoplasm] + H+ [cytoplasm] + phosphate [cytoplasm]. L-arabinose transport via ABC system (EC 3.6.3.17), encoded by ((OUA_RS0107140 or OUA_RS0103180) and (OUA_RS0107130 or OUA_RS0106430) and (OUA_RS0103185 or OUA_RS0107135)) or OUA_RS0102095.
- L-arginine [extracellular] + ATP [cytoplasm] + H2O [cytoplasm] → ADP [cytoplasm] + L-arginine [cytoplasm] + H+ [cytoplasm] + phosphate [cytoplasm]. L-arginine transport via ABC system (EC 3.6.3.21), encoded by 1149132.3.1759_30.peg.
- L-arginine [extracellular] + Ornithine [cytoplasm] ⇌ L-arginine [cytoplasm] + Ornithine [extracellular]. Y+Lat2 Utilized Transport, encoded by 1149132.3.2055.peg or 1149132.3.2059.peg.
- L-arginine [extracellular] + H+ [extracellular] → L-arginine [cytoplasm] + H+ [cytoplasm]. L arginine transport in via proton symport, no gene assigned.
- Arsenobetaine [extracellular] + ATP [cytoplasm] + H2O [cytoplasm] → ADP [cytoplasm] + Arsenobetaine [cytoplasm] + H+ [cytoplasm] + phosphate [cytoplasm]. arsenobetaine transport in via ABC system, encoded by OUA_RS0106910 and OUA_RS0106915 and OUA_RS0106910.
- L-aspartate [extracellular] + H+ [extracellular] ⇌ L-aspartate [cytoplasm] + H+ [cytoplasm]. L-aspartate reversible transport via proton symport, no gene assigned.
- ATP [cytoplasm] + Biotin [extracellular] + H2O [cytoplasm] → ADP [cytoplasm] + Biotin [cytoplasm] + H+ [cytoplasm] + phosphate [cytoplasm]. Biotin transport via ABC system, encoded by 1149132.3.1743_16.peg.
- calcium(2+) [extracellular] + H+ [cytoplasm] → calcium(2+) [cytoplasm] + H+ [extracellular]. Calcium transport via proton antiport, irreversible, no gene assigned.
- ATP [cytoplasm] + Cadmium [cytoplasm] + H2O [cytoplasm] → ADP [cytoplasm] + Cadmium [extracellular] + H+ [cytoplasm] + phosphate [cytoplasm]. cadmium transport out via ABC system (EC 3.6.3.3, 3.6.3.46), encoded by OUA_RS0100360 or OUA_RS0112780 or OUA_RS0110295 or OUA_RS0112390 or OUA_RS0104015 or OUA_RS01000000113335.
- Cadmium [cytoplasm] + H+ [extracellular] + potassium [extracellular] ⇌ Cadmium [extracellular] + H+ [cytoplasm] + potassium [cytoplasm]. cadmium transport out via antiport, reversible, encoded by OUA_RS0107915.
- potassium [extracellular] ⇌ potassium [cytoplasm]. potassium transport via uniport reversible (facilitated diffusion), no gene assigned.
- H+ [extracellular] + potassium [cytoplasm] → H+ [cytoplasm] + potassium [extracellular]. potassium proton antiporter irreversible, encoded by OUA_RS0112070 or OUA_RS0112075.
- ATP [cytoplasm] + H2O [cytoplasm] + potassium [extracellular] → ADP [cytoplasm] + H+ [extracellular] + potassium [cytoplasm] + phosphate [cytoplasm]. H+/K+ Gastric/Non-Gastric P-ATPase And ABC ATPase (EC 3.6.3.10, 3.6.3.12), encoded by OUA_RS0105530 or OUA_RS0105525 or OUA_RS0105535.
- H+ [extracellular] + potassium [extracellular] + Zinc [cytoplasm] ⇌ H+ [cytoplasm] + potassium [cytoplasm] + Zinc [extracellular]. Zinc transport out via antiport, encoded by OUA_RS0107915.
- ATP [cytoplasm] + H2O [cytoplasm] + Zinc [extracellular] → ADP [cytoplasm] + H+ [cytoplasm] + phosphate [cytoplasm] + Zinc [cytoplasm]. zinc transport via ABC system (EC 3.6.3.5), encoded by OUA_RS0110965 and OUA_RS0110970 and OUA_RS0110960.
- cellobiose [extracellular] + Phosphoenolpyruvate [cytoplasm] → 6-Phospho-beta-D-glucosyl-(1,4)-D-glucose [cytoplasm] + Pyruvate [cytoplasm]. cellobiose transport via PEPPyr PTS, encoded by ((OUA_RS0102065 or OUA_RS0103860 or OUA_RS0100825) and OUA_RS0102055) or OUA_RS0102050.
- ATP [cytoplasm] + L-cysteinylglycine [extracellular] + H2O [cytoplasm] → ADP [cytoplasm] + L-cysteinylglycine [cytoplasm] + H+ [cytoplasm] + phosphate [cytoplasm]. L-cysteinylglycine transport via ABC system, encoded by OUA_RS0101740 or OUA_RS0109160 or OUA_RS0101730 or OUA_RS0112095 or OUA_RS0109150 or OUA_RS0101735 or OUA_RS0102320 or OUA_RS0101715 or OUA_RS0101720 or OUA_RS0109145 or OUA_RS0112100.
- CO2 [extracellular] ⇌ CO2 [cytoplasm]. CO2 Transporter via Diffusion, no gene assigned.
- Co2+ [cytoplasm] ⇌ Co2+ [extracellular]. cobalt transport in/out via permease (no H+), encoded by OUA_RS0112020 or OUA_RS0107075 or OUA_RS0102900 or OUA_RS0104655.
- ATP [cytoplasm] + crotonobetaine [extracellular] + H2O [cytoplasm] → ADP [cytoplasm] + crotonobetaine [cytoplasm] + H+ [cytoplasm] + phosphate [cytoplasm]. Crotono-betaine ABC transport, encoded by OUA_RS0106910 and OUA_RS0106915 and OUA_RS0106910.
- ATP [cytoplasm] + L-cysteine [extracellular] + H2O [cytoplasm] → ADP [cytoplasm] + L-cysteine [cytoplasm] + H+ [cytoplasm] + phosphate [cytoplasm]. L-cysteine transport via ABC system (EC 3.6.3.21), encoded by 1149132.3.2104_19.peg or 1149132.3.863_19.peg or 1149132.3.864_20.peg.
- Diacetyl [cytoplasm] + H+ [extracellular] → Diacetyl [extracellular] + H+ [cytoplasm]. diacetyl transport out via proton antiport, no gene assigned.
- ATP [cytoplasm] + Gemcitabine [extracellular] + H2O [cytoplasm] → ADP [cytoplasm] + Gemcitabine [cytoplasm] + H+ [cytoplasm] + phosphate [cytoplasm]. Gemcitabine (2,2-difluorodeoxycytidine) Purine nucleoside ABC transporter, encoded by 1149132.3.1344_22.peg.
- 2,2-Difluorodeoxyuridine [cytoplasm] → 2,2-Difluorodeoxyuridine [extracellular]. 2,2-Difluorodeoxyuridine export, encoded by 1149132.3.1344_22.peg.
- ATP [cytoplasm] + 2-deoxy-D-ribose [extracellular] + H2O [cytoplasm] → ADP [cytoplasm] + 2-deoxy-D-ribose [cytoplasm] + H+ [cytoplasm] + phosphate [cytoplasm]. Deoxyribose transport via ABC system, encoded by OUA_RS0108090 and OUA_RS0108085 and OUA_RS0108095 and OUA_RS0108080.
- H+ [extracellular] + D-lactate [extracellular] ⇌ H+ [cytoplasm] + D-lactate [cytoplasm]. D-Lactate Transport via Proton Symport, no gene assigned.
- Ethanol [extracellular] + H+ [extracellular] ⇌ Ethanol [cytoplasm] + H+ [cytoplasm]. ethanol reversible transport via proton symport, no gene assigned.
- ATP [cytoplasm] + Fe2+ [extracellular] + H2O [cytoplasm] → ADP [cytoplasm] + Fe2+ [cytoplasm] + H+ [cytoplasm] + phosphate [cytoplasm]. iron (II) transport via ABC system, encoded by OUA_RS0100890.
- ATP [cytoplasm] + Fe3+ [extracellular] + H2O [cytoplasm] → ADP [cytoplasm] + Fe3+ [cytoplasm] + H+ [cytoplasm] + phosphate [cytoplasm]. iron (III) transport via ABC system (EC 3.6.3.30), no gene assigned.
- ATP [cytoplasm] + Ferrichrome [extracellular] + H2O [cytoplasm] → ADP [cytoplasm] + Ferrichrome [cytoplasm] + H+ [cytoplasm] + phosphate [cytoplasm]. Ferrichrome transport via ABC module, encoded by unknown genes and OUA_RS0101645.
- Folate [cytoplasm] → Folate [extracellular]. Folate secretion, no gene assigned.
- Formate [extracellular] ⇌ Formate [cytoplasm]. formate transport via diffusion, no gene assigned.
- D-Fructose [extracellular] + Phosphoenolpyruvate [cytoplasm] → D-Fructose 1-phosphate [cytoplasm] + Pyruvate [cytoplasm]. D-fructose transport via PEP:Pyr PTS, encoded by OUA_RS0104530 and OUA_RS0100475 and OUA_RS0104530 and OUA_RS0104530 and unknown gene.
- galactitol [extracellular] + Phosphoenolpyruvate [cytoplasm] → Galactitol 1-phosphate [cytoplasm] + Pyruvate [cytoplasm]. Galactitol transport via PEP:Pyr PTS, encoded by unknown genes and OUA_RS0100475 and unknown genes.
- ATP [cytoplasm] + D-Galactose [extracellular] + H2O [cytoplasm] → ADP [cytoplasm] + D-Galactose [cytoplasm] + H+ [cytoplasm] + phosphate [cytoplasm]. D-galactose transport via ABC system (EC 3.6.3.17), no gene assigned.
- D-Galactose [extracellular] ⇌ D-Galactose [cytoplasm]. Galactose Transport (Uniport), no gene assigned.
- D-Glucosamine [extracellular] + Phosphoenolpyruvate [cytoplasm] → D-Glucosamine 6-phosphate [cytoplasm] + Pyruvate [cytoplasm]. D-glucosamine transport via PEP:Pyr PTS, encoded by unknown gene and OUA_RS0100475.
- ATP [cytoplasm] + gamma-butyrobetaine [extracellular] + H2O [cytoplasm] → ADP [cytoplasm] + gamma-butyrobetaine [cytoplasm] + H+ [cytoplasm] + phosphate [cytoplasm]. gbbtn[c] ABC transport, encoded by OUA_RS0106910 and OUA_RS0106915 and OUA_RS0106910.
- ATP [cytoplasm] + D-glucose [extracellular] + H2O [cytoplasm] → ADP [cytoplasm] + D-glucose [cytoplasm] + H+ [cytoplasm] + phosphate [cytoplasm]. D-glucose transport via ABC system (EC 3.6.3.17), encoded by ((OUA_RS0103185 or OUA_RS0107135) and (OUA_RS0106430 or OUA_RS0107130) and (OUA_RS0103180 or OUA_RS0107140)) or OUA_RS0102095.
- D-glucose [extracellular] + Phosphoenolpyruvate [cytoplasm] → D-Glucose 6-phosphate [cytoplasm] + Pyruvate [cytoplasm]. D-glucose transport via PEP:Pyr PTS, encoded by unknown genes and OUA_RS0100475 and unknown genes.
- ATP [cytoplasm] + L-glutamine [extracellular] + H2O [cytoplasm] → ADP [cytoplasm] + L-glutamine [cytoplasm] + H+ [cytoplasm] + phosphate [cytoplasm]. L-glutamine transport via ABC system (EC 3.6.3.21), encoded by 1149132.3.1721_24.peg.
- 4-Aminobutanoate [cytoplasm] + L-glutamate [extracellular] ⇌ 4-Aminobutanoate [extracellular] + L-glutamate [cytoplasm]. 4-aminobutyrate/glutamate antiport, encoded by OUA_RS0106085.
- ATP [cytoplasm] + Glycyl-L-asparagine [extracellular] + H2O [cytoplasm] → ADP [cytoplasm] + Glycyl-L-asparagine [cytoplasm] + H+ [cytoplasm] + phosphate [cytoplasm]. Glycyl-L-asparagine transport via ABC system, encoded by OUA_RS0101740 or OUA_RS0109160 or OUA_RS0109150 or OUA_RS0112095 or OUA_RS0101730 or OUA_RS0101735 or OUA_RS0109145 or OUA_RS0102320 or OUA_RS0101715 or OUA_RS0101720 or OUA_RS0112100.
- ATP [cytoplasm] + Glycyl-L-aspartate [extracellular] + H2O [cytoplasm] → ADP [cytoplasm] + Glycyl-L-aspartate [cytoplasm] + H+ [cytoplasm] + phosphate [cytoplasm]. Glycyl-L-aspartate transport via ABC system, encoded by OUA_RS0101740 or OUA_RS0109160 or OUA_RS0109150 or OUA_RS0101730 or OUA_RS0112095 or OUA_RS0101735 or OUA_RS0112100 or OUA_RS0101715 or OUA_RS0102320 or OUA_RS0101720 or OUA_RS0109145.
- ATP [cytoplasm] + glycine betaine [extracellular] + H2O [cytoplasm] → ADP [cytoplasm] + glycine betaine [cytoplasm] + H+ [cytoplasm] + phosphate [cytoplasm]. Glycine betaine transport via ABC system, encoded by (OUA_RS0106915 and OUA_RS0106910 and OUA_RS0106910) or OUA_RS0103985 or OUA_RS0103990 or OUA_RS0106915.
- Glycerol 3-phosphate [extracellular] + H+ [extracellular] → Glycerol 3-phosphate [cytoplasm] + H+ [cytoplasm]. glycerol-3-phosphate transport in via proton symport irreversible, encoded by OUA_RS0102440.
- ATP [cytoplasm] + Gly-Cys [extracellular] + H2O [cytoplasm] → ADP [cytoplasm] + Gly-Cys [cytoplasm] + H+ [cytoplasm] + phosphate [cytoplasm]. Gly-Cys ABC transporter, encoded by OUA_RS0109160 or OUA_RS0101740 or OUA_RS0109150 or OUA_RS0112095 or OUA_RS0101730 or OUA_RS0101735 or OUA_RS0102320 or OUA_RS0101720 or OUA_RS0101715 or OUA_RS0109145 or OUA_RS0112100.
- Glycerol [cytoplasm] ⇌ Glycerol [extracellular]. Glycerol Transport via Channel, encoded by OUA_RS0101200 or OUA_RS0110680 or OUA_RS0108000 or OUA_RS0105850.
- ATP [cytoplasm] + Glycyl-L-glutamine [extracellular] + H2O [cytoplasm] → ADP [cytoplasm] + Glycyl-L-glutamine [cytoplasm] + H+ [cytoplasm] + phosphate [cytoplasm]. Glycyl-L-glutamine transport via ABC system, encoded by OUA_RS0101740 or OUA_RS0109160 or OUA_RS0109150 or OUA_RS0101730 or OUA_RS0112095 or OUA_RS0101735 or OUA_RS0112100 or OUA_RS0109145 or OUA_RS0101715 or OUA_RS0102320 or OUA_RS0101720.
- ATP [cytoplasm] + Glycyl-L-glutamate [extracellular] + H2O [cytoplasm] → ADP [cytoplasm] + Glycyl-L-glutamate [cytoplasm] + H+ [cytoplasm] + phosphate [cytoplasm]. Glycyl-L-glutamate transport via ABC system, encoded by OUA_RS0109160 or OUA_RS0101740 or OUA_RS0109150 or OUA_RS0112095 or OUA_RS0101730 or OUA_RS0101735 or OUA_RS0109145 or OUA_RS0101720 or OUA_RS0102320 or OUA_RS0101715 or OUA_RS0112100.
- Glycylleucine [extracellular] + H+ [extracellular] → Glycylleucine [cytoplasm] + H+ [cytoplasm]. Transport of Glycylleucine by the Apical Pept1 Amino Acid Transporters, encoded by OUA_RS0101740 or OUA_RS0109160 or OUA_RS0109150 or OUA_RS0112095 or OUA_RS0101730 or OUA_RS0101735 or OUA_RS0109145 or OUA_RS0102320 or OUA_RS0101720 or OUA_RS0101715 or OUA_RS0112100.
- ATP [cytoplasm] + Glycyl-L-methionine [extracellular] + H2O [cytoplasm] → ADP [cytoplasm] + Glycyl-L-methionine [cytoplasm] + H+ [cytoplasm] + phosphate [cytoplasm]. Glycyl-L-methionine transport via ABC system, encoded by OUA_RS0101740 or OUA_RS0109160 or OUA_RS0112095 or OUA_RS0101730 or OUA_RS0109150 or OUA_RS0101735 or OUA_RS0109145 or OUA_RS0102320 or OUA_RS0101720 or OUA_RS0101715 or OUA_RS0112100.
- ATP [cytoplasm] + Glycylphenylalanine [extracellular] + H2O [cytoplasm] → ADP [cytoplasm] + Glycylphenylalanine [cytoplasm] + H+ [cytoplasm] + phosphate [cytoplasm]. Glycyl-L-phenylalanine transport via ABC system, encoded by OUA_RS0101740 or OUA_RS0109160 or OUA_RS0109150 or OUA_RS0112095 or OUA_RS0101730 or OUA_RS0101735 or OUA_RS0112100 or OUA_RS0109145 or OUA_RS0101715 or OUA_RS0102320 or OUA_RS0101720.
- ATP [cytoplasm] + Glycylproline [extracellular] + H2O [cytoplasm] → ADP [cytoplasm] + Glycylproline [cytoplasm] + H+ [cytoplasm] + phosphate [cytoplasm]. Glycyl-L-proline transport via ABC system, encoded by OUA_RS0101740 or OUA_RS0109160 or OUA_RS0109150 or OUA_RS0112095 or OUA_RS0101730 or OUA_RS0101735 or OUA_RS0101715 or OUA_RS0102320 or OUA_RS0101720 or OUA_RS0109145 or OUA_RS0112100.
- ATP [cytoplasm] + Glycyl-L-tyrosine [extracellular] + H2O [cytoplasm] → ADP [cytoplasm] + Glycyl-L-tyrosine [cytoplasm] + H+ [cytoplasm] + phosphate [cytoplasm]. Glycyl-L-tyrosine transport via ABC system, encoded by OUA_RS0109160 or OUA_RS0101740 or OUA_RS0109150 or OUA_RS0101730 or OUA_RS0112095 or OUA_RS0101735 or OUA_RS0112100 or OUA_RS0101715 or OUA_RS0102320 or OUA_RS0101720 or OUA_RS0109145.
- Glycine [extracellular] + H+ [extracellular] ⇌ Glycine [cytoplasm] + H+ [cytoplasm]. Glycine Reversible Transport via Proton Symport, encoded by 1149132.3.1787_7.peg or 1149132.3.614_7.peg or 1149132.3.743_7.peg.
- H2O [extracellular] ⇌ H2O [cytoplasm]. H2O Transport via Diffusion, no gene assigned.
- ATP [cytoplasm] + H2O [cytoplasm] + Protoheme [extracellular] → ADP [cytoplasm] + H+ [cytoplasm] + Protoheme [cytoplasm] + phosphate [cytoplasm]. Heme transport via ABC system (EC 3.6.3.41), no gene assigned.
- ATP [cytoplasm] + H2O [cytoplasm] + Hg2+ [cytoplasm] → ADP [cytoplasm] + H+ [cytoplasm] + Hg2+ [extracellular] + phosphate [cytoplasm]. Mercury (Hg+2) ABC transporter, encoded by OUA_RS01000000113335 or OUA_RS0112390 or OUA_RS0110295 or OUA_RS0104015 or OUA_RS0100360 or OUA_RS0112780.
- L-histidine [cytoplasm] ⇌ L-histidine [extracellular]. Transport of L-Histidine by Y+ Transporter, encoded by 1149132.3.342_16.peg or 1149132.3.343_16.peg.
- Hypoxanthine [extracellular] ⇌ Hypoxanthine [cytoplasm]. Hypoxanthine Transport, encoded by OUA_RS0108575.
- H+ [extracellular] + L-isoleucine [extracellular] ⇌ H+ [cytoplasm] + L-isoleucine [cytoplasm]. L-isoleucine reversible transport via proton symport, encoded by OUA_RS0103005.
- L-isoleucine [extracellular] + Sodium [extracellular] → L-isoleucine [cytoplasm] + Sodium [cytoplasm]. Transport of L-Isoleucine  via Sodium Symport, encoded by 1149132.3.580_27.peg.
- H+ [extracellular] + Lactulose [extracellular] ⇌ H+ [cytoplasm] + Lactulose [cytoplasm]. Lactulose transport via proton symport, no gene assigned.
- Lactose [extracellular] + Phosphoenolpyruvate [cytoplasm] → Lactose 6-phosphate [cytoplasm] + Pyruvate [cytoplasm]. Lactose transport via PEP:Pyr PTS (EC 2.8.3.1), encoded by OUA_RS0112170 or OUA_RS0112175 or OUA_RS0112170.
- H+ [extracellular] + L-leucine [extracellular] ⇌ H+ [cytoplasm] + L-leucine [cytoplasm]. L-leucine reversible transport via proton symport, encoded by OUA_RS0103005.
- L-leucine [extracellular] + Sodium [extracellular] → L-leucine [cytoplasm] + Sodium [cytoplasm]. Transport of L-Leucine via Sodium Symport, encoded by 1149132.3.580_27.peg.
- H+ [extracellular] + L-lactate [extracellular] ⇌ H+ [cytoplasm] + L-lactate [cytoplasm]. L-Lactate Reversible Transport via Proton Symport, no gene assigned.
- ATP [cytoplasm] + H2O [cytoplasm] + Maltohexaose [extracellular] → ADP [cytoplasm] + H+ [cytoplasm] + Maltohexaose [cytoplasm] + phosphate [cytoplasm]. maltohexaose transport via ABC system, encoded by OUA_RS0108335 or OUA_RS0108340 or OUA_RS0108330.
- ATP [cytoplasm] + H2O [cytoplasm] + maltotriose [extracellular] → ADP [cytoplasm] + H+ [cytoplasm] + maltotriose [cytoplasm] + phosphate [cytoplasm]. Maltotriose transport via ABC system (EC 3.6.3), encoded by OUA_RS0108330 and OUA_RS0108335 and unknown gene and OUA_RS0108340.
- ATP [cytoplasm] + H2O [cytoplasm] + Maltose [extracellular] → ADP [cytoplasm] + H+ [cytoplasm] + Maltose [cytoplasm] + phosphate [cytoplasm]. maltose transport via ABC system (EC 3.6.3.19), encoded by ((OUA_RS0106430 or OUA_RS0107130) and (OUA_RS0103185 or OUA_RS0107135) and (OUA_RS0103180 or OUA_RS0107140)) or OUA_RS0102095 or (OUA_RS0108340 and OUA_RS0108335 and OUA_RS0108330).
- Maltose [extracellular] + Phosphoenolpyruvate [cytoplasm] → Maltose 6-phosphate [cytoplasm] + Pyruvate [cytoplasm]. maltose transport via PEP:Pyr PTS, encoded by unknown genes and OUA_RS0100475 and unknown gene.
- ATP [cytoplasm] + H2O [cytoplasm] + D-Mannose [extracellular] → ADP [cytoplasm] + H+ [cytoplasm] + D-Mannose [cytoplasm] + phosphate [cytoplasm]. mannose transport via ABC transporter, no gene assigned.
- D-Mannose [extracellular] + Phosphoenolpyruvate [cytoplasm] → D-Mannose 6-phosphate [cytoplasm] + Pyruvate [cytoplasm]. D-mannose transport via PEP:Pyr PTS, encoded by OUA_RS0108460 or (unknown gene and OUA_RS0108450 and OUA_RS0108455 and OUA_RS0100475 and OUA_RS0108450).
- ATP [cytoplasm] + H2O [cytoplasm] + L-methionyl-L-alanine [extracellular] → ADP [cytoplasm] + H+ [cytoplasm] + L-methionyl-L-alanine [cytoplasm] + phosphate [cytoplasm]. L-methionyl-L-alanine transport via ABC system, encoded by OUA_RS0101740 or OUA_RS0109160 or OUA_RS0101730 or OUA_RS0112095 or OUA_RS0109150 or OUA_RS0101735 or OUA_RS0112100 or OUA_RS0109145 or OUA_RS0101720 or OUA_RS0102320 or OUA_RS0101715.
- ATP [cytoplasm] + H2O [cytoplasm] + D-Methionine [extracellular] → ADP [cytoplasm] + H+ [cytoplasm] + D-Methionine [cytoplasm] + phosphate [cytoplasm]. D-methionine transport via ABC system, encoded by (OUA_RS0101585 or OUA_RS0101590 or OUA_RS0101600 or OUA_RS0101595) and OUA_RS0101610 and unknown gene.
- ATP [cytoplasm] + H2O [cytoplasm] + L-Methionine Sulfoxide [extracellular] → ADP [cytoplasm] + H+ [cytoplasm] + L-Methionine Sulfoxide [cytoplasm] + phosphate [cytoplasm]. L-methionine S-oxide transport via ABC system, encoded by OUA_RS0101610 and (OUA_RS0101585 or OUA_RS0101590 or OUA_RS0101600 or OUA_RS0101595) and unknown gene.
- ATP [cytoplasm] + H2O [cytoplasm] + L-methionine-R-sulfoxide [extracellular] → ADP [cytoplasm] + H+ [cytoplasm] + L-methionine-R-sulfoxide [cytoplasm] + phosphate [cytoplasm]. L-methionine R-oxide transport via ABC system, encoded by unknown gene and OUA_RS0101610 and (OUA_RS0101585 or OUA_RS0101590 or OUA_RS0101600 or OUA_RS0101595).
- ATP [cytoplasm] + H2O [cytoplasm] + L-methionine [extracellular] → ADP [cytoplasm] + H+ [cytoplasm] + L-methionine [cytoplasm] + phosphate [cytoplasm]. L-methionine transport via ABC system, encoded by 1149132.3.2043_23.peg or 1149132.3.302_25.peg or 1149132.3.305_25.peg or 1149132.3.307_24.peg or 1149132.3.308_26.peg or 1149132.3.309_27.peg or 1149132.3.310_28.peg.
- Menaquinone 8 [cytoplasm] ⇌ Menaquinone 8 [extracellular]. Menaquinone Secretion/ Uptake (Menaquinone 8), no gene assigned.
- D-Mannitol [extracellular] + Phosphoenolpyruvate [cytoplasm] → D-Mannitol 1-phosphate [cytoplasm] + Pyruvate [cytoplasm]. mannitol transport via PEP:Pyr PTS, encoded by unknown gene and OUA_RS0100175 and OUA_RS0100165 and OUA_RS0100475 and OUA_RS0100165.
- ATP [cytoplasm] + H2O [cytoplasm] + Mn2+ [extracellular] → ADP [cytoplasm] + H+ [cytoplasm] + Mn2+ [cytoplasm] + phosphate [cytoplasm]. manganese transport via ABC system (EC 3.6.3.35), encoded by OUA_RS0106225 and OUA_RS0106230 and OUA_RS0106235 and unknown gene.
- H+ [extracellular] + Mn2+ [extracellular] → H+ [cytoplasm] + Mn2+ [cytoplasm]. manganese transport in via proton symport, encoded by OUA_RS0104850 or OUA_RS0109895.
- Menaquinone 7 [cytoplasm] → Menaquinone 7 [extracellular]. Menaquinone 7 secretion, no gene assigned.
- 5-Methyltetrahydrofolate [cytoplasm] → 5-Methyltetrahydrofolate [extracellular]. Transport of Thf, Extracellular, no gene assigned.
- ATP [cytoplasm] + H2O [cytoplasm] + Nicotinate [extracellular] → ADP [cytoplasm] + H+ [cytoplasm] + Nicotinate [cytoplasm] + phosphate [cytoplasm]. Nicotinic acid transport in via ABC transporter, encoded by 1149132.3.1029.peg.
- H+ [extracellular] + Sodium [cytoplasm] ⇌ H+ [cytoplasm] + Sodium [extracellular]. Sodium Proton Antiporter (H:Na Is 1:1), encoded by OUA_RS0112065 or OUA_RS0109910 or OUA_RS0101895 or OUA_RS0105875 or (unknown gene and (OUA_RS0112065 or OUA_RS0109910 or OUA_RS0105875 or OUA_RS0101895)).
- Ammonium [extracellular] ⇌ Ammonium [cytoplasm]. Transport of Ammonium ion (EC 3.2.1.18), no gene assigned.
- NMN [extracellular] → NMN [cytoplasm]. NMN permease, encoded by 1149132.3.2374_8.peg or 1149132.3.768_8.peg or 1149132.3.809_8.peg.
- O2 [extracellular] → O2 [cytoplasm]. O2 transport in via diffusion, no gene assigned.
- ATP [cytoplasm] + H2O [cytoplasm] + Lead [cytoplasm] → ADP [cytoplasm] + H+ [cytoplasm] + Lead [extracellular] + phosphate [cytoplasm]. Lead (Pb+2) ABC transporter, encoded by OUA_RS0100360 or OUA_RS0112780 or OUA_RS0104015 or OUA_RS0110295 or OUA_RS0112390 or OUA_RS01000000113335.
- ATP [cytoplasm] + H2O [cytoplasm] + phosphate [extracellular] → ADP [cytoplasm] + H+ [cytoplasm] + 2 phosphate [cytoplasm]. phosphate transport via ABC system (EC 3.6.3.27), encoded by OUA_RS0108510 and OUA_RS0108515 and (OUA_RS0108505 or OUA_RS0108500) and (OUA_RS0108520 or OUA_RS0108525).
- ATP [cytoplasm] + H2O [cytoplasm] + (R)-Pantothenate [extracellular] → ADP [cytoplasm] + H+ [cytoplasm] + phosphate [cytoplasm] + (R)-Pantothenate [cytoplasm]. Pantothenate transport via ECF transporter, no gene assigned.
- ATP [cytoplasm] + H2O [cytoplasm] + L-proline [extracellular] → ADP [cytoplasm] + H+ [cytoplasm] + phosphate [cytoplasm] + L-proline [cytoplasm]. L-proline transport via ABC system, encoded by OUA_RS0103985 or OUA_RS0103990.
- ATP [cytoplasm] + H2O [cytoplasm] + Putrescine [extracellular] → ADP [cytoplasm] + H+ [cytoplasm] + phosphate [cytoplasm] + Putrescine [cytoplasm]. Putrescine-ABC transport (EC 3.6.3.31), encoded by OUA_RS0105255 and unknown gene and OUA_RS0105260 and OUA_RS0105250 and unknown genes and OUA_RS0105245.
- ATP [cytoplasm] + H2O [cytoplasm] + Pyridoxamine [extracellular] → ADP [cytoplasm] + H+ [cytoplasm] + phosphate [cytoplasm] + Pyridoxamine [cytoplasm]. Pyridoxamine transport via ECF transporter, no gene assigned.
- ATP [cytoplasm] + H2O [cytoplasm] + Pyridoxine [extracellular] → ADP [cytoplasm] + H+ [cytoplasm] + phosphate [cytoplasm] + Pyridoxine [cytoplasm]. Pyridoxine transport via ECF transporter, encoded by 1149132.3.421_18.peg.
- ATP [cytoplasm] + H2O [cytoplasm] + Pyridoxal [extracellular] → ADP [cytoplasm] + H+ [cytoplasm] + phosphate [cytoplasm] + Pyridoxal [cytoplasm]. Pyridoxal transport via ECF transporter, no gene assigned.
- ATP [cytoplasm] + H2O [cytoplasm] + Ubiquinone-8 [extracellular] → ADP [cytoplasm] + H+ [cytoplasm] + phosphate [cytoplasm] + Ubiquinone-8 [cytoplasm]. Ubiquinone-8 uptake via ABC transporter, no gene assigned.
- H+ [extracellular] + Riboflavin [extracellular] → H+ [cytoplasm] + Riboflavin [cytoplasm]. riboflavin transport in via proton symport, no gene assigned.
- Riboflavin [extracellular] ⇌ Riboflavin [cytoplasm]. Postulated Transport Reaction, encoded by 1149132.3.363.peg.
- Phosphoenolpyruvate [cytoplasm] + Salicin [extracellular] → Pyruvate [cytoplasm] + Salicin 6-phosphate [cytoplasm]. salicin transport via PEP:Pyr PTS, encoded by OUA_RS0106960 and OUA_RS0106960 and OUA_RS0100475 and unknown gene and OUA_RS0106960.
- Phosphoenolpyruvate [cytoplasm] + D-glucitol [extracellular] → Pyruvate [cytoplasm] + D-Sorbitol 6-phosphate [cytoplasm]. D sorbitol transport via PEPPyr PTS, encoded by unknown genes and OUA_RS0100475 and unknown gene.
- H+ [extracellular] + sulfate [extracellular] ⇌ H+ [cytoplasm] + sulfate [cytoplasm]. sulfate transport in via proton symport, encoded by OUA_RS0100195.
- ATP [cytoplasm] + H2O [cytoplasm] + Spermidine [extracellular] → ADP [cytoplasm] + H+ [cytoplasm] + phosphate [cytoplasm] + Spermidine [cytoplasm]. spermidine transport via ABC system (EC 3.6.3.31), encoded by unknown gene and OUA_RS0105245 and unknown gene and OUA_RS0105250 and OUA_RS0105260 and unknown gene and OUA_RS0105255.
- H+ [extracellular] + Succinate [extracellular] ⇌ H+ [cytoplasm] + Succinate [cytoplasm]. succinate transport via proton symport, no gene assigned.
- Phosphoenolpyruvate [cytoplasm] + Sucrose [extracellular] → Pyruvate [cytoplasm] + Sucrose 6-phosphate [cytoplasm]. sucrose transport via PEP:Pyr PTS (EC 2.7.1.69), encoded by (OUA_RS0103100 or OUA_RS0105085) and OUA_RS0100475 and (OUA_RS0105085 or OUA_RS0103100) and unknown gene.
- 5,6,7,8-Tetrahydrofolate [cytoplasm] → 5,6,7,8-Tetrahydrofolate [extracellular]. Tetrahydrofolate secretion, no gene assigned.
- ATP [cytoplasm] + H2O [cytoplasm] + Thiamin [extracellular] → ADP [cytoplasm] + H+ [cytoplasm] + phosphate [cytoplasm] + Thiamin [cytoplasm]. thiamine transport via ABC system, encoded by 1149132.3.301.peg.
- H+ [extracellular] + L-threonine [extracellular] ⇌ H+ [cytoplasm] + L-threonine [cytoplasm]. L-threonine reversible transport via proton symport, no gene assigned.
- Phosphoenolpyruvate [cytoplasm] + Trehalose [extracellular] → Pyruvate [cytoplasm] + alpha,alpha-Trehalose 6-phosphate [cytoplasm]. trehalose transport via PEP:Pyr PTS (EC 2.7.1.69), encoded by OUA_RS0102130 and unknown gene and OUA_RS0100475 and OUA_RS0102130.
- H+ [extracellular] + uracil [extracellular] → H+ [cytoplasm] + uracil [cytoplasm]. uracil transport in via proton symport, no gene assigned.
- H+ [extracellular] + L-valine [extracellular] ⇌ H+ [cytoplasm] + L-valine [cytoplasm]. L-valine reversible transport via proton symport, encoded by OUA_RS0103005.
- Sodium [extracellular] + L-valine [extracellular] → Sodium [cytoplasm] + L-valine [cytoplasm]. L-Valine Transport in via Sodium Symport, encoded by 1149132.3.580_27.peg.
- H+ [extracellular] + Xanthine [extracellular] → H+ [cytoplasm] + Xanthine [cytoplasm]. xanthine transport in via proton symport, encoded by 1149132.3.1014.peg.
- ATP [cytoplasm] + H2O [cytoplasm] + Xylooligosaccharide, xylotetraose [extracellular] → ADP [cytoplasm] + H+ [cytoplasm] + phosphate [cytoplasm] + Xylooligosaccharide, xylotetraose [cytoplasm]. Xylotetraose transport via ABC system, no gene assigned.
- aldehydo-D-xylose [extracellular] ⇌ aldehydo-D-xylose [cytoplasm]. D-Xylose Reversible Transport, encoded by OUA_RS0107185 or (unknown gene and OUA_RS0107170).
- Chloride [extracellular] ⇌ Chloride [cytoplasm]. Major Facilitator(MFS) TCDB:2.A.1.14.6, encoded by OUA_RS0104925.
- H+ [extracellular] + L-serine [extracellular] → H+ [cytoplasm] + L-serine [cytoplasm]. Major Facilitator (Mfs) Tcdb:2.A.18.8.1, encoded by 1149132.3.1787_13.peg or 1149132.3.614_13.peg or 1149132.3.743_13.peg.
- 7-Aminoclonazepam [extracellular] ⇌ 7-Aminoclonazepam [cytoplasm]. 7-Aminoclonazepam transport, reversible, hypothetical reaction, no gene assigned.
- 7-Amino Nitrozepam [extracellular] ⇌ 7-Amino Nitrozepam [cytoplasm]. 7-Amino Nitrozepam transport, reversible, hypothetical reaction, no gene assigned.
- Chloramphenicol [extracellular] ⇌ Chloramphenicol [cytoplasm]. Chloramphenicol transport, reversible, hypothetical reaction, no gene assigned.
- Clonazepam [extracellular] ⇌ Clonazepam [cytoplasm]. Clonazepam transport, reversible, hypothetical reaction, no gene assigned.
- Nitrosochloramphenicol [extracellular] ⇌ Nitrosochloramphenicol [cytoplasm]. Nitrosochloramphenicol transport, reversible, hypothetical reaction, no gene assigned.
- Nitrazepam, Benzalin, Neozepam [extracellular] ⇌ Nitrazepam, Benzalin, Neozepam [cytoplasm]. Nitrazepam transport, reversible, hypothetical reaction, no gene assigned.
- ATP [cytoplasm] + Cu2+ [extracellular] + H2O [cytoplasm] → ADP [cytoplasm] + Cu2+ [cytoplasm] + H+ [cytoplasm] + phosphate [cytoplasm]. Copper transport via ABC system (EC 3.6.3.4), encoded by OUA_RS0104015 or OUA_RS0112390 or OUA_RS0110295 or OUA_RS01000000113335 or OUA_RS0112780 or OUA_RS0103910 or OUA_RS0100360.
- ATP [cytoplasm] + Cu2+ [cytoplasm] + H2O [cytoplasm] → ADP [cytoplasm] + Cu2+ [extracellular] + H+ [cytoplasm] + phosphate [cytoplasm]. Copper export via ATPase (EC 3.6.3, 3.6.3.4), encoded by OUA_RS01000000113335 or OUA_RS0110295 or OUA_RS0112390 or OUA_RS0104015 or OUA_RS0112780 or OUA_RS0103910 or OUA_RS0100360.
- ATP [cytoplasm] + H2O [cytoplasm] + magnesium [extracellular] → ADP [cytoplasm] + H+ [cytoplasm] + magnesium [cytoplasm] + phosphate [cytoplasm]. magnesium transport via ABC system (EC 3.6.3.2), no gene assigned.
- magnesium [cytoplasm] ⇌ magnesium [extracellular]. magnesium transport in/out via permease (no H+), encoded by OUA_RS0107075 or OUA_RS0112020 or OUA_RS0104655 or OUA_RS0102900.
- ATP [cytoplasm] + H2O [cytoplasm] + D-ribose [cytoplasm] → ADP [cytoplasm] + H+ [cytoplasm] + phosphate [cytoplasm] + D-ribose [extracellular]. D-ribose transport out via ABC system, encoded by OUA_RS0108090 and OUA_RS0108085 and OUA_RS0108095 and OUA_RS0108080.
- ATP [cytoplasm] + H2O [cytoplasm] + D-ribose [extracellular] → ADP [cytoplasm] + H+ [cytoplasm] + phosphate [cytoplasm] + D-ribose [cytoplasm]. D-ribose transport via ABC system (EC 3.6.3.17), encoded by OUA_RS0108095 and OUA_RS0108085 and OUA_RS0108080 and OUA_RS0108090.

Genes: OUA_RS0100475, OUA_RS0101740, OUA_RS0109160, OUA_RS0109150, OUA_RS0112095, OUA_RS0101730, OUA_RS0101735, OUA_RS0112100, OUA_RS0109145, OUA_RS0101720, OUA_RS0102320, OUA_RS0101715, 1149132.3.614.peg, 1149132.3.743.peg, 1149132.3.1787.peg, OUA_RS0106960, OUA_RS0107140, OUA_RS0103180, OUA_RS0107130, OUA_RS0106430, OUA_RS0103185, OUA_RS0107135, OUA_RS0102095, 1149132.3.1759_30.peg, OUA_RS0106910, OUA_RS0106915, 1149132.3.1743_16.peg, OUA_RS0100360, OUA_RS0112780, OUA_RS0110295, OUA_RS0112390, OUA_RS0104015, OUA_RS01000000113335, OUA_RS0107915, OUA_RS0102065, OUA_RS0103860, OUA_RS0100825, OUA_RS0102055, OUA_RS0102050, OUA_RS0112020, OUA_RS0107075, OUA_RS0102900, OUA_RS0104655, 1149132.3.2104_19.peg, 1149132.3.863_19.peg, 1149132.3.864_20.peg, OUA_RS0103910, 1149132.3.1344_22.peg, OUA_RS0108090, OUA_RS0108085, OUA_RS0108095, OUA_RS0108080, OUA_RS0100890, OUA_RS0101645, OUA_RS0104530, 1149132.3.1721_24.peg, OUA_RS0106085, OUA_RS0103985, OUA_RS0103990, OUA_RS0102440, OUA_RS0101200, OUA_RS0110680, OUA_RS0108000, OUA_RS0105850, 1149132.3.1787_7.peg, 1149132.3.614_7.peg, 1149132.3.743_7.peg, 1149132.3.342_16.peg, 1149132.3.343_16.peg, OUA_RS0105530, OUA_RS0105525, OUA_RS0105535, OUA_RS0108575, OUA_RS0103005, 1149132.3.580_27.peg, OUA_RS0112070, OUA_RS0112075, OUA_RS0112170, OUA_RS0112175, OUA_RS0108335, OUA_RS0108340, OUA_RS0108330, OUA_RS0108460, OUA_RS0108450, OUA_RS0108455, OUA_RS0101585, OUA_RS0101590, OUA_RS0101600, OUA_RS0101595, OUA_RS0101610, 1149132.3.2043_23.peg, 1149132.3.302_25.peg, 1149132.3.305_25.peg, 1149132.3.307_24.peg, 1149132.3.308_26.peg, 1149132.3.309_27.peg, 1149132.3.310_28.peg, OUA_RS0100175, OUA_RS0100165, OUA_RS0106225, OUA_RS0106230, OUA_RS0106235, OUA_RS0104850, OUA_RS0109895, 1149132.3.1029.peg, OUA_RS0112065, OUA_RS0109910, OUA_RS0101895, OUA_RS0105875, 1149132.3.2374_8.peg, 1149132.3.768_8.peg, 1149132.3.809_8.peg, OUA_RS0108510, OUA_RS0108515, OUA_RS0108505, OUA_RS0108500, OUA_RS0108520, OUA_RS0108525, OUA_RS0105255, OUA_RS0105260, OUA_RS0105250, OUA_RS0105245, 1149132.3.421_18.peg, OUA_RS0100195, OUA_RS0103100, OUA_RS0105085, 1149132.3.301.peg, OUA_RS0102130, 1149132.3.1014.peg, OUA_RS0107185, OUA_RS0107170, OUA_RS0110965, OUA_RS0110970, OUA_RS0110960, 1149132.3.363.peg, 1149132.3.2055.peg, 1149132.3.2059.peg, OUA_RS0104925, 1149132.3.1787_13.peg, 1149132.3.614_13.peg, 1149132.3.743_13.peg

Subsystem: Transport, extracellular